One subsystem of KBase model GCF_001307545.1, a genome-scale metabolic model of Mycolicibacterium fortuitum: 36 reactions and 92 genes.
The model file names no subsystems; reactions are grouped by the subsystem or pathway that their identifiers have in BiGG, VMH, KEGG or MetaCyc, so a group may be only a fragment of its pathway.

1. Butyryl-[acyl-carrier protein]:malonyl-CoA C-acyltransferase(decarboxylating, oxoacyl- and enoyl-reducing and thioester-hydrolysing), EC 1.3.1.10
   NADPH + 2 H+ + But-2-enoyl-[acyl-carrier protein] → NADP + Butyryl-ACP  (cytosol)
   Genes: XA26_RS02325 and XA26_RS03845

2. butyryl-[acyl-carrier protein]:malonyl-[acyl-carrier-protein] C-acyltransferase (decarboxylating), EC 2.3.1.179, 2.3.1.180, 2.3.1.41
   Butyryl-ACP + Malonyl-acyl-carrierprotein- → CO2 + 3-Oxohexanoyl-[acp] + ACP  (cytosol)
   Genes: XA26_RS18525 and XA26_RS07230 and XA26_RS24630 and XA26_RS18530

3. (3R)-3-Hydroxyhexanoyl-[acyl-carrier-protein]:NADP+ oxidoreductase, EC 1.1.1.100, 2.3.1.85, 2.3.1.86
   NADP + D-3-Hydroxyhexanoyl-[acp] ⇌ NADPH + 3-Oxohexanoyl-[acp]  (cytosol)
   Genes: XA26_RS23830 and XA26_RS06080 and XA26_RS20650 and XA26_RS13000 and XA26_RS18655 and XA26_RS14420 and XA26_RS26050 and XA26_RS06855 and XA26_RS20720 and XA26_RS12950 and XA26_RS01305 and XA26_RS22775 and XA26_RS13425 and XA26_RS13695 and XA26_RS26055 and XA26_RS02280 and XA26_RS20915 and XA26_RS01205 and XA26_RS01555 and XA26_RS28835 and XA26_RS29375 and XA26_RS04805 and XA26_RS05515 and XA26_RS10660 and XA26_RS10785

4. [Acyl-carrier-protein] acetyltransferase
   CoA + H+ + hexadecanoyl-acp ⇌ Palmitoyl-CoA + ACP  (cytosol)
   Genes: XA26_RS18515 and XA26_RS19170

5. Malonyl-CoA:[acyl-carrier-protein] S-malonyltransferase, EC 2.3.1.39, 2.3.1.85, 2.3.1.86
   H+ + Malonyl-CoA + ACP ⇌ CoA + Malonyl-acyl-carrierprotein-  (cytosol)
   Genes: XA26_RS18515 and XA26_RS19170

6. hexanoyl-[acyl-carrier protein]:malonyl-[acyl-carrier-protein] C-acyltransferase (decarboxylating), EC 2.3.1.179, 2.3.1.180, 2.3.1.41
   H+ + Hexanoyl-ACP + Malonyl-acyl-carrierprotein- → CO2 + 3-oxooctanoyl-acp + ACP  (cytosol)
   Genes: XA26_RS18525 and XA26_RS07230 and XA26_RS24630 and XA26_RS18530

7. (3R)-3-Hydroxyoctanoyl-[acyl-carrier-protein]:NADP+ oxidoreductase, EC 1.1.1.100, 2.3.1.85, 2.3.1.86
   NADP + (R)-3-Hydroxyoctanoyl-[acyl-carrier protein] ⇌ NADPH + H+ + 3-oxooctanoyl-acp  (cytosol)
   Genes: XA26_RS23830 and XA26_RS06080 and XA26_RS20650 and XA26_RS13000 and XA26_RS18655 and XA26_RS14420 and XA26_RS26050 and XA26_RS06855 and XA26_RS20720 and XA26_RS12950 and XA26_RS01305 and XA26_RS22775 and XA26_RS13425 and XA26_RS13695 and XA26_RS26055 and XA26_RS02280 and XA26_RS20915 and XA26_RS01205 and XA26_RS01555 and XA26_RS28835 and XA26_RS29375 and XA26_RS04805 and XA26_RS05515 and XA26_RS10660 and XA26_RS10785

8. acetyl-CoA:[acyl-carrier-protein] S-acetyltransferase, EC 2.3.1.179, 2.3.1.180, 2.3.1.38
   Acetyl-CoA + ACP ⇌ CoA + Acetyl-ACP  (cytosol)
   Genes: XA26_RS18525 and XA26_RS07230 and XA26_RS24630 and XA26_RS18530

9. Acyl-[acyl-carrier-protein]:malonyl-[acyl-carrier-protein] C-acyltransferase (decarboxylating), EC 2.3.1.179, 2.3.1.180, 2.3.1.41
   Malonyl-acyl-carrierprotein- + Acetyl-ACP → CO2 + Acetoacetyl-ACP + ACP  (cytosol)
   Genes: XA26_RS18525 and XA26_RS07230 and XA26_RS24630 and XA26_RS18530

10. (3R)-3-Hydroxybutanoyl-[acyl-carrier protein]:NADP+ oxidoreductase, EC 1.1.1.100, 2.3.1.85, 2.3.1.86
   NADP + (R)-3-Hydroxybutanoyl-[acyl-carrier protein] ⇌ NADPH + Acetoacetyl-ACP  (cytosol)
   Genes: XA26_RS23830 and XA26_RS06080 and XA26_RS20650 and XA26_RS13000 and XA26_RS18655 and XA26_RS14420 and XA26_RS26050 and XA26_RS06855 and XA26_RS20720 and XA26_RS12950 and XA26_RS01305 and XA26_RS22775 and XA26_RS13425 and XA26_RS13695 and XA26_RS26055 and XA26_RS02280 and XA26_RS20915 and XA26_RS01205 and XA26_RS01555 and XA26_RS28835 and XA26_RS29375 and XA26_RS04805 and XA26_RS05515 and XA26_RS10660 and XA26_RS10785

11. Decanoyl-[acyl-carrier protein]:malonyl-[acyl-carrier-protein] C-acyltransferase (decarboxylating), EC 2.3.1.179, 2.3.1.180, 2.3.1.41
   Decanoyl-ACP + Malonyl-acyl-carrierprotein- → CO2 + 3-oxododecanoyl-acp + ACP  (cytosol)
   Genes: XA26_RS18525 and XA26_RS07230 and XA26_RS24630 and XA26_RS18530

12. (3R)-3-Hydroxydodecanoyl-[acyl-carrier-protein]:NADP+ oxidoreductase, EC 1.1.1.100, 2.3.1.85, 2.3.1.86
   NADP + D-3-Hydroxydodecanoyl-[acp] ⇌ NADPH + 3-oxododecanoyl-acp  (cytosol)
   Genes: XA26_RS23830 and XA26_RS06080 and XA26_RS20650 and XA26_RS13000 and XA26_RS18655 and XA26_RS14420 and XA26_RS26050 and XA26_RS06855 and XA26_RS20720 and XA26_RS12950 and XA26_RS01305 and XA26_RS22775 and XA26_RS13425 and XA26_RS13695 and XA26_RS26055 and XA26_RS02280 and XA26_RS20915 and XA26_RS01205 and XA26_RS01555 and XA26_RS28835 and XA26_RS29375 and XA26_RS04805 and XA26_RS05515 and XA26_RS10660 and XA26_RS10785

13. dodecanoyl-[acyl-carrier-protein]:malonyl-[acyl-carrier-protein] C-acyltransferase (decarboxylating), EC 2.3.1.179, 2.3.1.180, 2.3.1.41
   Dodecanoyl-ACP + Malonyl-acyl-carrierprotein- → CO2 + 3-oxotetradecanoyl-acp + ACP  (cytosol)
   Genes: XA26_RS18525 and XA26_RS07230 and XA26_RS24630 and XA26_RS18530

14. (3R)-3-Hydroxytetradecanoyl-[acyl-carrier-protein]:NADP+ oxidoreductase, EC 1.1.1.100, 2.3.1.85, 2.3.1.86
   NADP + HMA ⇌ NADPH + 3-oxotetradecanoyl-acp  (cytosol)
   Genes: XA26_RS23830 and XA26_RS06080 and XA26_RS20650 and XA26_RS13000 and XA26_RS18655 and XA26_RS14420 and XA26_RS26050 and XA26_RS06855 and XA26_RS20720 and XA26_RS12950 and XA26_RS01305 and XA26_RS22775 and XA26_RS13425 and XA26_RS13695 and XA26_RS26055 and XA26_RS02280 and XA26_RS20915 and XA26_RS01205 and XA26_RS01555 and XA26_RS28835 and XA26_RS29375 and XA26_RS04805 and XA26_RS05515 and XA26_RS10660 and XA26_RS10785

15. Tetradecanoyl-[acyl-carrier protein]:malonyl-[acyl-carrier-protein] C-acyltransferase (decarboxylating), EC 2.3.1.179, 2.3.1.180, 2.3.1.41
   Myristoyl-ACP + Malonyl-acyl-carrierprotein- → CO2 + 3-oxohexadecanoyl-acp + ACP  (cytosol)
   Genes: XA26_RS18525 and XA26_RS07230 and XA26_RS24630 and XA26_RS18530

16. (3R)-3-Hydroxypalmitoyl-[acyl-carrier-protein]:NADP+ oxidoreductase, EC 1.1.1.100, 2.3.1.85, 2.3.1.86
   NADP + R-3-hydroxypalmitoyl-acyl-carrierprotein- ⇌ NADPH + 3-oxohexadecanoyl-acp  (cytosol)
   Genes: XA26_RS23830 and XA26_RS06080 and XA26_RS20650 and XA26_RS13000 and XA26_RS18655 and XA26_RS14420 and XA26_RS26050 and XA26_RS06855 and XA26_RS20720 and XA26_RS12950 and XA26_RS01305 and XA26_RS22775 and XA26_RS13425 and XA26_RS13695 and XA26_RS26055 and XA26_RS02280 and XA26_RS20915 and XA26_RS01205 and XA26_RS01555 and XA26_RS28835 and XA26_RS29375 and XA26_RS04805 and XA26_RS05515 and XA26_RS10660 and XA26_RS10785

17. Octanoyl-[acyl-carrier protein]:malonyl-[acyl-carrier-protein] C-acyltransferase (decarboxylating), EC 2.3.1.179, 2.3.1.180, 2.3.1.41
   Octanoyl-ACP + Malonyl-acyl-carrierprotein- → CO2 + 3-oxodecanoyl-acp + ACP  (cytosol)
   Genes: XA26_RS18525 and XA26_RS07230 and XA26_RS24630 and XA26_RS18530

18. (3R)-3-Hydroxydecanoyl-[acyl-carrier-protein]:NADP+ oxidoreductase, EC 1.1.1.100, 2.3.1.85, 2.3.1.86
   NADP + (R)-3-Hydroxydecanoyl-[acyl-carrier protein] ⇌ NADPH + H+ + 3-oxodecanoyl-acp  (cytosol)
   Genes: XA26_RS23830 and XA26_RS06080 and XA26_RS20650 and XA26_RS13000 and XA26_RS18655 and XA26_RS14420 and XA26_RS26050 and XA26_RS06855 and XA26_RS20720 and XA26_RS12950 and XA26_RS01305 and XA26_RS22775 and XA26_RS13425 and XA26_RS13695 and XA26_RS26055 and XA26_RS02280 and XA26_RS20915 and XA26_RS01205 and XA26_RS01555 and XA26_RS28835 and XA26_RS29375 and XA26_RS04805 and XA26_RS05515 and XA26_RS10660 and XA26_RS10785

19. biotin-carboxyl-carrier-protein:carbon-dioxide ligase (ADP-forming), EC 6.3.4.14
   ATP + H2CO3 + Holo-[carboxylase] ⇌ ADP + Phosphate + H+ + Carboxybiotin-carboxyl-carrier protein  (cytosol)
   Genes: XA26_RS08915

20. Dodecanoyl-[acyl-carrier protein]:malonyl-CoA C-acyltransferase(decarboxylating, oxoacyl- and enoyl-reducing), EC 1.3.1.9, 2.3.1.86
   NADH + 2 H+ + (2E)-Dodecenoyl-[acp] → NAD + Dodecanoyl-ACP  (cytosol)
   Genes: XA26_RS14425

21. Tetradecanoyl-[acyl-carrier protein]:malonyl-CoA C-acyltransferase(decarboxylating, oxoacyl- and enoyl-reducing and thioester-hydrolysing), EC 1.3.1.10, 2.3.1.85
   NADPH + 2 H+ + (2E)-Tetradecenoyl-[acp] → NADP + Myristoyl-ACP  (cytosol)
   Genes: XA26_RS02325 and XA26_RS03845

22. Decanoyl-[acyl-carrier protein]:malonyl-CoA C-acyltransferase(decarboxylating, oxoacyl- and enoyl-reducing), EC 1.3.1.9, 2.3.1.86
   NADH + 2 H+ + (2E)-Decenoyl-[acp] → NAD + Decanoyl-ACP  (cytosol)
   Genes: XA26_RS14425

23. Decanoyl-[acyl-carrier protein]:malonyl-CoA C-acyltransferase(decarboxylating, oxoacyl- and enoyl-reducing and thioester-hydrolysing), EC 1.3.1.10, 2.3.1.85
   NADPH + 2 H+ + (2E)-Decenoyl-[acp] → NADP + Decanoyl-ACP  (cytosol)
   Genes: XA26_RS02325 and XA26_RS03845

24. Butyryl-[acyl-carrier protein]:malonyl-CoA C-acyltransferase(decarboxylating, oxoacyl- and enoyl-reducing), EC 1.3.1.9, 2.3.1.86
   NADH + 2 H+ + But-2-enoyl-[acyl-carrier protein] → NAD + Butyryl-ACP  (cytosol)
   Genes: XA26_RS14425

25. rxn07579, EC 1.3.1.-, 1.3.1.9
   NADH + H+ + (2E)-Octadecenoyl-[acp] ⇌ NAD + Stearoyl-[acyl-carrier protein]  (cytosol)
   Genes: XA26_RS14425

26. fatty-acid--CoA ligase (hexadecenoate), peroxisomal
   ATP + CoA + hexadecenoate → PPi + AMP + Hexadecenoyl-CoA  (cytosol)
   Genes: XA26_RS25070 and XA26_RS21290 and XA26_RS03835 and XA26_RS13570 and XA26_RS16755 and XA26_RS10705 and XA26_RS04335 and XA26_RS10805 and XA26_RS05915 and XA26_RS25990 and XA26_RS06055 and XA26_RS19930 and XA26_RS22020 and XA26_RS11840 and XA26_RS18075 and XA26_RS09690 and XA26_RS03160 and XA26_RS15825 and XA26_RS10340 and XA26_RS10715 and XA26_RS04560 and XA26_RS26250 and XA26_RS00605 and XA26_RS16730 and XA26_RS13575 and XA26_RS15845 and XA26_RS10645 and XA26_RS04380 and XA26_RS20295 and XA26_RS09765 and XA26_RS20305 and XA26_RS01440 and XA26_RS14505 and XA26_RS12475 and XA26_RS10875 and XA26_RS23695 and XA26_RS06065 and XA26_RS25050 and XA26_RS08980 and XA26_RS15075 and XA26_RS20030 and XA26_RS01660 and XA26_RS04515 and XA26_RS15080 and XA26_RS02590 and XA26_RS10710 and XA26_RS19870 and XA26_RS01020 and XA26_RS12965 and XA26_RS29470 and XA26_RS28200 and XA26_RS22070 and XA26_RS20895 and XA26_RS20950 and XA26_RS09150 and XA26_RS01365

27. Hexanoyl-[acyl-carrier protein]:oxoacyl- and enoyl-reducing and thioester-hydrolysing), EC 1.3.1.10, 1.3.1.39, 2.3.1.85
   NADPH + H+ + (2E)-Hexenoyl-[acp] → NADP + Hexanoyl-ACP  (cytosol)
   Genes: XA26_RS02325 and XA26_RS03845

28. Octanoyl-[acyl-carrier protein]:malonyl-CoA C-acyltransferase(decarboxylating, oxoacyl- and enoyl-reducing), EC 1.3.1.9, 2.3.1.86
   NADH + H+ + (2E)-Octenoyl-[acp] → NAD + Octanoyl-ACP  (cytosol)
   Genes: XA26_RS14425

29. Palmitate:CoA ligase (AMP-forming), EC 6.2.1.3
   ATP + CoA + Palmitate → PPi + AMP + H+ + Palmitoyl-CoA  (cytosol)
   Genes: XA26_RS25070 and XA26_RS21290 and XA26_RS03835 and XA26_RS13570 and XA26_RS16755 and XA26_RS10705 and XA26_RS04335 and XA26_RS10805 and XA26_RS05915 and XA26_RS25990 and XA26_RS06055 and XA26_RS11840 and XA26_RS19930 and XA26_RS22020 and XA26_RS18075 and XA26_RS09690 and XA26_RS03160 and XA26_RS15825 and XA26_RS10340 and XA26_RS10715 and XA26_RS26250 and XA26_RS04560 and XA26_RS00605 and XA26_RS13575 and XA26_RS16730 and XA26_RS10645 and XA26_RS15845 and XA26_RS20295 and XA26_RS09765 and XA26_RS04380 and XA26_RS20305 and XA26_RS01440 and XA26_RS14505 and XA26_RS12475 and XA26_RS10875 and XA26_RS23695 and XA26_RS01660 and XA26_RS25050 and XA26_RS08980 and XA26_RS15075 and XA26_RS20030 and XA26_RS04515 and XA26_RS06065 and XA26_RS15080 and XA26_RS02590 and XA26_RS10710 and XA26_RS19870 and XA26_RS01020 and XA26_RS12965 and XA26_RS28200 and XA26_RS29470 and XA26_RS22070 and XA26_RS20895 and XA26_RS20950 and XA26_RS09150 and XA26_RS01365

30. Hexadecanoyl-[acyl-carrier protein:malonyl-CoA C-acyltransferase(decarboxylating, oxoacyl- and enoyl-reducing and thioester-hydrolysing), EC 1.3.1.10, 2.3.1.85
   NADPH + H+ + (2E)-Hexadecenoyl-[acp] → NADP + hexadecanoyl-acp  (cytosol)
   Genes: XA26_RS02325 and XA26_RS03845

31. Acetyl-CoA:carbon-dioxide ligase (ADP-forming), EC 6.4.1.2
   ATP + Acetyl-CoA + H2CO3 ⇌ ADP + Phosphate + H+ + Malonyl-CoA  (cytosol)
   Genes: XA26_RS09340

32. Dodecanoyl-[acyl-carrier protein]: malonyl-CoA C-acyltransferase(decarboxylating, oxoacyl- and enoyl-reducing and thioester-hydrolysing), EC 1.3.1.10, 1.3.1.39, 2.3.1.85
   NADPH + 2 H+ + (2E)-Dodecenoyl-[acp] → NADP + Dodecanoyl-ACP  (cytosol)
   Genes: XA26_RS02325 and XA26_RS03845

33. Hexadecanoyl-[acyl-carrier protein]:malonyl-CoA C-acyltransferase(decarboxylating, oxoacyl- and enoyl-reducing), EC 1.3.1.9, 2.3.1.86
   NADH + H+ + (2E)-Hexadecenoyl-[acp] → NAD + hexadecanoyl-acp  (cytosol)
   Genes: XA26_RS14425

34. Tetradecanoyl-[acyl-carrier protein]:malonyl-CoA C-acyltransferase(decarboxylating, oxoacyl- and enoyl-reducing), EC 1.3.1.9, 2.3.1.86
   NADH + 2 H+ + (2E)-Tetradecenoyl-[acp] → NAD + Myristoyl-ACP  (cytosol)
   Genes: XA26_RS14425

35. Octanoyl-[acyl-carrier protein]:malonyl-CoA C-acyltransferase(decarboxylating, oxoacyl- and enoyl-reducing and thioester-hydrolysing), EC 1.3.1.10, 1.3.1.39, 2.3.1.85
   NADPH + H+ + (2E)-Octenoyl-[acp] → NADP + Octanoyl-ACP  (cytosol)
   Genes: XA26_RS02325 and XA26_RS03845

36. Hexanoyl-[acyl-carrier protein]:malonyl-CoA C-acyltransferase(decarboxylating, oxoacyl- and enoyl-reducing), EC 1.3.1.9, 2.3.1.86
   NADH + H+ + (2E)-Hexenoyl-[acp] → NAD + Hexanoyl-ACP  (cytosol)
   Genes: XA26_RS14425

Subsystem: Fatty acid biosynthesis